One subsystem of Oscillatoria-nigro-viridis (paromita98/RECONSTRUCTION-OF-GENOME-SCALE-METABOLIC-MODEL), a genome-scale metabolic model of an organism or community that the file does not name: 6 reactions and 1 gene.

- H2O + PPi => 2 Phosphate + H+ in the cytosol. diphosphate phosphohydrolase (EC 3.6.1.1), encoded by NC_019729_1_387790_387296.
- H2O + Triphosphate => PPi + Phosphate + H+ in the cytosol. Triphosphate phosphohydrolase (EC 3.6.1.1), encoded by NC_019729_1_387790_387296.
- PRPP + Adenine => PPi + H+ + AMP in the cytosol. AMP:diphosphate phospho-D-ribosyltransferase (EC 2.4.2.7), no gene assigned.
- PRPP + Guanine => PPi + H+ + GMP in the cytosol. GMP:diphosphate 5-phospho-alpha-D-ribosyltransferase (EC 2.4.2.7), no gene assigned.
- PRPP + 5-Amino-4-imidazolecarboxyamide => PPi + H+ + AICAR in the cytosol. 1-(5'-Phosphoribosyl)-5-amino-4-imidazolecarboxamide:pyrophosphate phosphoribosyltransferase (EC 2.4.2.7), no gene assigned.
- PPi + H+ + AICAR <=> PRPP + C04051 in the cytosol. adenine phosphoribosyltransferase (EC 2.4.2.7), no gene assigned.

Subsystem: (aminomethyl)phosphonate degradation